One subsystem of . (ModelSEED/MicrobiomeNotebooks), a genome-scale metabolic model of Collinsella aerofaciens ATCC 25986: 11 reactions and 11 genes.
The model file names no subsystems; reactions are grouped by the subsystem or pathway that their identifiers have in BiGG, VMH, KEGG or MetaCyc, so a group may be only a fragment of its pathway.

1. 5-Amino-2-oxopentanoate:2-oxoglutarate aminotransferase, EC 2.6.1.9
   2-Oxoglutarate + L-histidinol-phosphate <-> L-Glutamate + imidazole acetol-phosphate  (cytosol)
   Genes: PAEINE_00095

2. 1-(5-phospho-D-ribosyl)-ATP:diphosphate phospho-alpha-D-ribosyl-transferase, EC 2.4.2.17
   ATP + PRPP -> PPi + H+ + Phosphoribosyl-ATP  (cytosol)
   Genes: PAEINE_00105 or PAEINE_00105 or PAEINE_00105

3. Phosphoribosyl-ATP pyrophosphohydrolase, EC 3.6.1.31
   H2O + Phosphoribosyl-ATP -> PPi + 2 H+ + Phosphoribosyl-AMP  (cytosol)
   Genes: PAEINE_00065

4. 1-(5-phospho-D-ribosyl)-AMP 1,6-hydrolase, EC 3.5.4.19
   H2O + Phosphoribosyl-AMP <-> phosphoribosylformiminoaicar-phosphate  (cytosol)
   Genes: PAEINE_00070

5. N-(5'-Phospho-D-ribosylformimino)-5-amino-1- (5''-phospho-D-ribosyl)-4-imidazolecarboxamide ketol-isomerase, EC 5.3.1.16
   H+ + phosphoribosylformiminoaicar-phosphate <-> phosphoribulosylformimino-AICAR-phosphate  (cytosol)
   Genes: PAEINE_00080

6. Imidazole-glycerol-3-phosphate synthase, EC 2.4.2.-, 4.1.3.-, 4.3.2.10
   L-Glutamine + phosphoribulosylformimino-AICAR-phosphate -> L-Glutamate + 2 H+ + D-erythro-imidazol-glycerol-phosphate + AICAR  (cytosol)
   Genes: PAEINE_00075 and PAEINE_00075 and PAEINE_00085

7. D-erythro-1-(Imidazol-4-yl)glycerol 3-phosphate hydro-lyase, EC 4.2.1.19
   D-erythro-imidazol-glycerol-phosphate -> H2O + imidazole acetol-phosphate  (cytosol)
   Genes: PAEINE_00090

8. L-Histidinol-phosphate phosphohydrolase, EC 3.1.3.15
   H2O + L-histidinol-phosphate -> Phosphate + L-Histidinol  (cytosol)
   Genes: PAEINE_00060

9. L-Histidinol:NAD+ oxidoreductase, EC 1.1.1.23
   NAD + L-Histidinol <-> NADH + H+ + L-Histidinal  (cytosol)
   Genes: PAEINE_00100

10. L-Histidinal:NAD+ oxidoreductase, EC 1.1.1.23
   H2O + NAD + L-Histidinal -> NADH + 2 H+ + L-Histidine  (cytosol)
   Genes: PAEINE_00100

11. Imidazole acetaldehyde:NAD+ oxidoreductase, EC 1.2.1.3
   H2O + NAD + Imidazole acetaldehyde -> NADH + 2 H+ + 4-Imidazoleacetate  (cytosol)
   Genes: PAEINE_03990

Subsystem: Histidine metabolism